One subsystem of blankName (saracardoso/Metabolic_Models), a genome-scale metabolic model of Homo sapiens: 12 reactions and 6 genes.

reaction | equation | compartment | EC | gene rule | PMID
MAR02281 | H+ + myristoyl-CoA + NADPH + O2 -> (9E)-tetradecenoyl-CoA + 2 H2O + NADP+ | cytosol | 1.14.19.1 | SCD or SCD5 | - Closed in the default model.
MAR02282 | H+ + myristoyl-CoA + NADPH + O2 -> (7Z)-tetradecenoyl-CoA + 2 H2O + NADP+ | cytosol | 1.14.19.1 | SCD or SCD5 | -
MAR02284 | H+ + myristoyl-CoA + NADPH + O2 -> 5-tetradecenoyl-CoA + 2 H2O + NADP+ | cytosol | 1.14.19.1 | SCD or SCD5 | - Closed in the default model.
MAR02286 | H+ + NADPH + O2 + palmitoyl-CoA -> 2 H2O + NADP+ + palmitoleoyl-CoA | cytosol | 1.14.19.1 | SCD or SCD5 | - Closed in the default model.
MAR02287 | H+ + NADPH + O2 + palmitoyl-CoA -> 7-hexadecenoyl-CoA + 2 H2O + NADP+ | cytosol | 1.14.19.1 | SCD or SCD5 | - Closed in the default model.
MAR02292 | H+ + NADPH + O2 + stearoyl-CoA -> (13Z)-octadecenoyl-CoA + 2 H2O + NADP+ | cytosol | 1.14.19.1 | SCD or SCD5 | - Closed in the default model.
MAR02293 | H+ + NADPH + O2 + stearoyl-CoA -> cis-vaccenoyl-CoA + 2 H2O + NADP+ | cytosol | 1.14.19.1 | SCD or SCD5 | -
MAR02294 | H+ + NADPH + O2 + stearoyl-CoA -> 2 H2O + NADP+ + oleoyl-CoA | cytosol | 1.14.19.1 | SCD or SCD5 or FADS6 | - Closed in the default model.
MAR02359 | H+ + NADPH + O2 + oleoyl-CoA -> (6Z,9Z)-octadecadienoyl-CoA + 2 H2O + NADP+ | cytosol | 1.14.19.- | FADS2 or FADS1 or FADS3 | - Closed in the default model.
MAR02295 | H+ + NADPH + O2 + stearoyl-CoA -> (9E)-octadecenoyl-CoA + 2 H2O + NADP+ | cytosol | 1.14.19.1 | SCD or SCD5 | - Closed in the default model.
MAR02296 | H+ + NADPH + O2 + stearoyl-CoA -> (7Z)-octadecenoyl-CoA + 2 H2O + NADP+ | cytosol | 1.14.19.1 | SCD or SCD5 | -
MAR02365 | (8Z,11Z)-eicosadienoyl-CoA + H+ + NADPH + O2 -> (5Z,8Z,11Z)-eicosatrienoyl-CoA + 2 H2O + NADP+ | cytosol | 1.14.19.- | FADS2 or FADS1 or FADS3 | -

Genes: SCD, SCD5, FADS6, FADS2, FADS1, FADS3

Subsystem: Fatty acid desaturation (even-chain)